Pathway: Biosynthesis of secondary metabolites - Ascochyta rabiei (part 3 of 3)
KEGG pathway arab01110
Organism: Ascochyta rabiei (Eukaryotes > Fungi > Ascomycetes > Dothideomycetes)
Derived from the reference map by orthology, which does not show that the pathway is active here.

## Further reactions
* sn-Glycerol 3-phosphate <=> Glycerone phosphate. sn-Glycerol 3-phosphate + FAD <=> Glycerone phosphate + FADH2 (R00848, EC 1.1.5.3). Catalysed by glycerol-3-phosphate dehydrogenase: EKO05_0007509.
* sn-Glycerol 3-phosphate <=> 1-Acyl-sn-glycerol 3-phosphate. sn-Glycerol 3-phosphate + Acyl-CoA <=> 1-Acyl-sn-glycerol 3-phosphate + CoA (R00851, EC 2.3.1.15). Catalysed by glycerol-3-phosphate O-acyltransferase / dihydroxyacetone phosphate acyltransferase: EKO05_0005760.
* D-Ribulose 5-phosphate <=> D-Xylulose 5-phosphate (R01529, EC 5.1.3.1). Catalysed by ribulose-phosphate 3-epimerase: EKO05_0001869.
* 4-Hydroxy-3-polyprenylbenzoate <=> 3,4-Dihydroxy-5-polyprenylbenzoate. 4-Hydroxy-3-polyprenylbenzoate + 2 Reduced [2Fe-2S] ferredoxin + Oxygen + 2 H+ <=> 3,4-Dihydroxy-5-polyprenylbenzoate + 2 Oxidized [2Fe-2S] ferredoxin + H2O (R08770, EC 1.14.15.45). Catalysed by 4-hydroxy-3-polyprenylbenzoate 5-hydroxylase / 2-methoxy-6-polyprenylphenol 4-hydroxylase: EKO05_0002208.
* 3,4-Dihydroxy-5-polyprenylbenzoate <=> 3-Methoxy-4-hydroxy-5-polyprenylbenzoate. 3,4-Dihydroxy-5-polyprenylbenzoate + S-Adenosyl-L-methionine <=> 3-Methoxy-4-hydroxy-5-polyprenylbenzoate + S-Adenosyl-L-homocysteine (R08771, EC 2.1.1.114). Catalysed by polyprenyldihydroxybenzoate methyltransferase / 3-demethylubiquinol 3-O-methyltransferase: EKO05_0006092.
* 3-Methoxy-4-hydroxy-5-polyprenylbenzoate <=> 2-Polyprenyl-6-methoxyphenol. 3-Methoxy-4-hydroxy-5-polyprenylbenzoate <=> 2-Polyprenyl-6-methoxyphenol + CO2 (R08772, EC 4.1.1.130). Catalysed by 4-hydroxy-3-methoxy-5-polyprenylbenzoate decarboxylase: EKO05_0004502.
* 2-Polyprenyl-6-methoxyphenol <=> 2-Polyprenyl-6-methoxy-1,4-benzoquinone. 2-Polyprenyl-6-methoxyphenol + Oxygen <=> 2-Polyprenyl-6-methoxy-1,4-benzoquinone + H2O (R08773, EC 1.14.13.-). Catalysed by 4-hydroxy-3-polyprenylbenzoate 5-hydroxylase / 2-methoxy-6-polyprenylphenol 4-hydroxylase: EKO05_0002208.
* 2-Polyprenyl-6-methoxy-1,4-benzoquinone <=> 2-Polyprenyl-3-methyl-6-methoxy-1,4-benzoquinone. 2-Polyprenyl-6-methoxy-1,4-benzoquinone + S-Adenosyl-L-methionine <=> 2-Polyprenyl-3-methyl-6-methoxy-1,4-benzoquinone + S-Adenosyl-L-homocysteine (R08774). Catalysed by 2-methoxy-6-polyprenyl-1,4-benzoquinol methylase: EKO05_0005596.
* 2-Polyprenyl-3-methyl-5-hydroxy-6-methoxy-1,4-benzoquinone <=> Ubiquinone. 2-Polyprenyl-3-methyl-5-hydroxy-6-methoxy-1,4-benzoquinone + S-Adenosyl-L-methionine <=> Ubiquinone + S-Adenosyl-L-homocysteine (R08781, EC 2.1.1.64). Catalysed by polyprenyldihydroxybenzoate methyltransferase / 3-demethylubiquinol 3-O-methyltransferase: EKO05_0006092.
* 2-Polyprenyl-3-methyl-6-methoxy-1,4-benzoquinone <=> 2-Polyprenyl-3-methyl-5-hydroxy-6-methoxy-1,4-benzoquinone. 2-Polyprenyl-3-methyl-6-methoxy-1,4-benzoquinone + NADH + Oxygen <=> 2-Polyprenyl-3-methyl-5-hydroxy-6-methoxy-1,4-benzoquinone + NAD+ + H2O (R13408, EC 1.14.13.253). Catalysed by 3-demethoxyubiquinone 3-hydroxylase (NADH): EKO05_0005625.
* D-Fructose 6-phosphate <=> D-Fructose 1,6-bisphosphate. ATP + D-Fructose 6-phosphate <=> ADP + D-Fructose 1,6-bisphosphate (R00756, EC 2.7.1.11). Catalysed by 6-phosphofructokinase 1: EKO05_0004652.
* D-Fructose 1,6-bisphosphate <=> Glycerone phosphate + D-Glyceraldehyde 3-phosphate (R01068, EC 4.1.2.13). Catalysed by fructose-bisphosphate aldolase, class II: EKO05_0004438, EKO05_0005154, EKO05_0010612.
* D-Glyceraldehyde 3-phosphate <=> Glycerone phosphate (R01015, EC 5.3.1.1). Catalysed by triosephosphate isomerase (TIM): EKO05_0005231, EKO05_0011103.
* D-Glyceraldehyde 3-phosphate <=> 3-Phospho-D-glyceroyl phosphate. D-Glyceraldehyde 3-phosphate + Orthophosphate + NAD+ <=> 3-Phospho-D-glyceroyl phosphate + NADH + H+ (R01061, EC 1.2.1.12). Catalysed by glyceraldehyde 3-phosphate dehydrogenase (phosphorylating): EKO05_0008746.
* D-Glyceraldehyde 3-phosphate + D-Fructose 6-phosphate <=> D-Erythrose 4-phosphate + D-Xylulose 5-phosphate. D-Fructose 6-phosphate + D-Glyceraldehyde 3-phosphate <=> D-Erythrose 4-phosphate + D-Xylulose 5-phosphate (R01067, EC 2.2.1.1). Catalysed by transketolase: EKO05_0005393.
* D-Glyceraldehyde 3-phosphate + Sedoheptulose 7-phosphate <=> D-Xylulose 5-phosphate + D-Ribose 5-phosphate. Sedoheptulose 7-phosphate + D-Glyceraldehyde 3-phosphate <=> D-Ribose 5-phosphate + D-Xylulose 5-phosphate (R01641, EC 2.2.1.1). Catalysed by transketolase: EKO05_0005393.
* D-Ribose 5-phosphate <=> 5-Phospho-alpha-D-ribose 1-diphosphate. ATP + D-Ribose 5-phosphate <=> AMP + 5-Phospho-alpha-D-ribose 1-diphosphate (R01049, EC 2.7.6.1). Catalysed by ribose-phosphate pyrophosphokinase: EKO05_0000849, EKO05_0006214, EKO05_0010305.
* D-Ribose 5-phosphate <=> D-Ribulose 5-phosphate (R01056, EC 5.3.1.6). Catalysed by ribose 5-phosphate isomerase A: EKO05_0009309; ribose 5-phosphate isomerase B: EKO05_0011003.
* D-Glyceraldehyde 3-phosphate + Sedoheptulose 7-phosphate <=> D-Erythrose 4-phosphate + D-Fructose 6-phosphate. Sedoheptulose 7-phosphate + D-Glyceraldehyde 3-phosphate <=> D-Erythrose 4-phosphate + D-Fructose 6-phosphate (R08575, EC 2.2.1.2). Catalysed by transaldolase: EKO05_0000047.
* D-Fructose 6-phosphate <=> D-Fructose 1,6-bisphosphate. D-Fructose 1,6-bisphosphate + H2O <=> D-Fructose 6-phosphate + Orthophosphate (R00762, EC 3.1.3.11). Catalysed by fructose-1,6-bisphosphatase I: EKO05_0005970.
* L-2-Aminoadipate <=> 2-Oxoadipate. L-2-Aminoadipate + 2-Oxoglutarate <=> 2-Oxoadipate + L-Glutamate (R01939, EC 2.6.1.39). Catalysed by aromatic amino acid aminotransferase I / 2-aminoadipate transaminase: EKO05_0002155.
* 2-Oxoadipate <=> Glutaryl-CoA. 2-Oxoadipate + CoA + NAD+ <=> Glutaryl-CoA + CO2 + NADH + H+ (R01933, EC 1.2.1.-). Catalysed by dihydrolipoyl dehydrogenase: EKO05_0000214; 2-oxoglutarate dehydrogenase E2 component (dihydrolipoamide succinyltransferase): EKO05_0009739.
* Glutaryl-CoA <=> Crotonoyl-CoA. Glutaryl-CoA + Electron-transferring flavoprotein <=> Crotonoyl-CoA + Reduced electron-transferring flavoprotein + CO2 (R02488, EC 1.3.8.6). Catalysed by glutaryl-CoA dehydrogenase: EKO05_0000133.
* L-2-Aminoadipate <=> L-2-Aminoadipate adenylate. L-2-Aminoadipate + ATP <=> L-2-Aminoadipate adenylate + Diphosphate (R03098, EC 1.2.1.95). Catalysed by L-2-aminoadipate reductase: EKO05_0006667.
* L-2-Aminoadipate adenylate <=> alpha-Aminoadipoyl-S-acyl enzyme. L-2-Aminoadipate adenylate + Holo-Lys2 <=> alpha-Aminoadipoyl-S-acyl enzyme + AMP (R04863, EC 1.2.1.95). Catalysed by L-2-aminoadipate reductase: EKO05_0006667.
* alpha-Aminoadipoyl-S-acyl enzyme <=> L-2-Aminoadipate 6-semialdehyde. alpha-Aminoadipoyl-S-acyl enzyme + NADPH + H+ <=> L-2-Aminoadipate 6-semialdehyde + Holo-Lys2 + NADP+ (R04390, EC 1.2.1.95). Catalysed by L-2-aminoadipate reductase: EKO05_0006667.
* N6-(L-1,3-Dicarboxypropyl)-L-lysine <=> L-Lysine. N6-(L-1,3-Dicarboxypropyl)-L-lysine + NAD+ + H2O <=> L-Lysine + 2-Oxoglutarate + NADH + H+ (R00715, EC 1.5.1.7). Catalysed by saccharopine dehydrogenase (NAD+, L-lysine forming): EKO05_0000880.
* L-2-Aminoadipate 6-semialdehyde <=> N6-(L-1,3-Dicarboxypropyl)-L-lysine. N6-(L-1,3-Dicarboxypropyl)-L-lysine + NADP+ + H2O <=> L-Glutamate + L-2-Aminoadipate 6-semialdehyde + NADPH + H+ (R02315, EC 1.5.1.10). Catalysed by saccharopine dehydrogenase (NADP+, L-glutamate forming): EKO05_0003172.
* Cephalosporin C <=> (7R)-7-(5-Carboxy-5-oxopentanoyl)aminocephalosporinate. Cephalosporin C + H2O + Oxygen <=> (7R)-7-(5-Carboxy-5-oxopentanoyl)aminocephalosporinate + Ammonia + Hydrogen peroxide (R07400, EC 1.4.3.3). Catalysed by D-amino-acid oxidase: EKO05_0003849, EKO05_0009234.
* S-Adenosyl-L-methionine <=> S-Adenosylmethioninamine. S-Adenosyl-L-methionine + H+ <=> S-Adenosylmethioninamine + CO2 (R00178, EC 4.1.1.50). Catalysed by S-adenosylmethionine decarboxylase: EKO05_0009929.
* L-Arginine <=> Urea + L-Ornithine. L-Arginine + H2O <=> L-Ornithine + Urea (R00551, EC 3.5.3.1). Catalysed by arginase: EKO05_0000624.
* Urea <=> Urea-1-carboxylate. ATP + Urea + HCO3- <=> ADP + Orthophosphate + Urea-1-carboxylate (R00774, EC 6.3.4.6). Catalysed by urea/guanidine carboxylase: EKO05_0000345.
* Prephenate <=> 3-(4-Hydroxyphenyl)pyruvate. Prephenate + NADP+ <=> 3-(4-Hydroxyphenyl)pyruvate + CO2 + NADPH + H+ (R01730, EC 1.3.1.13). Catalysed by prephenate dehydrogenase (NADP+): EKO05_0004623.
* Isocitrate <=> 2-Oxoglutarate. Isocitrate + NAD+ <=> 2-Oxoglutarate + CO2 + NADH + H+ (R00709, EC 1.1.1.41). Catalysed by isocitrate dehydrogenase (NAD+): EKO05_0000815, EKO05_0008451.
* Isocitrate <=> Oxalosuccinate. Isocitrate + NADP+ <=> Oxalosuccinate + NADPH + H+ (R01899, EC 1.1.1.42). Catalysed by isocitrate dehydrogenase: EKO05_0010299.
* Oxalosuccinate <=> 2-Oxoglutarate. Oxalosuccinate <=> 2-Oxoglutarate + CO2 (R00268, EC 1.1.1.42). Catalysed by isocitrate dehydrogenase: EKO05_0010299.
* (S)-Malate <=> Fumarate. (S)-Malate <=> Fumarate + H2O (R01082, EC 4.2.1.2). Catalysed by fumarate hydratase, class II: EKO05_0006275.
* D-Glucose 1-phosphate <=> ADP-glucose. ADP-glucose + H2O <=> AMP + D-Glucose 1-phosphate (R00951, EC 3.6.1.21). Catalysed by ADP-sugar diphosphatase: EKO05_0007730, EKO05_0011330.
* D-Glucose 1-phosphate <=> alpha-D-Glucose 6-phosphate (R00959, EC 5.4.2.2). Catalysed by phosphoglucomutase: EKO05_0000280, EKO05_0005121.
* alpha-D-Glucose 6-phosphate <=> beta-D-Glucose 6-phosphate (R02739, EC 5.1.3.15, 5.3.1.9). Catalysed by glucose-6-phosphate 1-epimerase: EKO05_0006007; glucose-6-phosphate isomerase: EKO05_0010949.
* beta-D-Glucose 6-phosphate <=> D-Glucono-1,5-lactone 6-phosphate. beta-D-Glucose 6-phosphate + NADP+ <=> D-Glucono-1,5-lactone 6-phosphate + NADPH + H+ (R02736, EC 1.1.1.363, 1.1.1.49). Catalysed by glucose-6-phosphate 1-dehydrogenase: EKO05_0002780.
* D-Glucono-1,5-lactone 6-phosphate <=> 6-Phospho-D-gluconate. D-Glucono-1,5-lactone 6-phosphate + H2O <=> 6-Phospho-D-gluconate (R02035, EC 3.1.1.31). Catalysed by 6-phosphogluconolactonase: EKO05_0004398.
* 6-Phospho-D-gluconate <=> D-Ribulose 5-phosphate. 6-Phospho-D-gluconate + NADP+ <=> D-Ribulose 5-phosphate + CO2 + NADPH + H+ (R01528, EC 1.1.1.44). Catalysed by 6-phosphogluconate dehydrogenase: EKO05_0000508, EKO05_0002471.
* 6-Phospho-D-gluconate <=> D-Ribulose 5-phosphate. 6-Phospho-D-gluconate + NAD+ <=> D-Ribulose 5-phosphate + CO2 + NADH + H+ (R10221, EC 1.1.1.343). Catalysed by 6-phosphogluconate dehydrogenase: EKO05_0000508, EKO05_0002471.
* beta-D-Glucose 6-phosphate <=> D-Glucono-1,5-lactone 6-phosphate. beta-D-Glucose 6-phosphate + NAD+ <=> D-Glucono-1,5-lactone 6-phosphate + NADH + H+ (R10907, EC 1.1.1.363). Catalysed by glucose-6-phosphate 1-dehydrogenase: EKO05_0002780.
* alpha-D-Glucose 6-phosphate <=> beta-D-Fructose 6-phosphate (R02740, EC 5.3.1.9). Catalysed by glucose-6-phosphate isomerase: EKO05_0010949.
* alpha-D-Glucose 6-phosphate <=> D-Fructose 6-phosphate (R13199, EC 5.3.1.9). Catalysed by glucose-6-phosphate isomerase: EKO05_0010949.
* D-Glucose 1-phosphate <=> D-Glucose 6-phosphate (R08639, EC 5.4.2.2). Catalysed by phosphoglucomutase: EKO05_0000280, EKO05_0005121.
* D-Glucose 6-phosphate <=> D-Glucose. ATP + D-Glucose <=> ADP + D-Glucose 6-phosphate (R00299, EC 2.7.1.1). Catalysed by hexokinase: EKO05_0000497, EKO05_0004858, EKO05_0006417, EKO05_0009569.
* D-Glucono-1,5-lactone <=> D-Gluconic acid. D-Glucono-1,5-lactone + H2O <=> D-Gluconic acid (R01519, EC 3.1.1.17). Catalysed by gluconolactonase: EKO05_0002549, EKO05_0006160, EKO05_0009724, EKO05_0010365.
* D-Gluconic acid <=> 6-Phospho-D-gluconate. ATP + D-Gluconic acid <=> ADP + 6-Phospho-D-gluconate (R01737, EC 2.7.1.12). Catalysed by gluconokinase: EKO05_0001320.
* D-Glucose 6-phosphate <=> D-Fructose 6-phosphate (R00771, EC 5.3.1.9). Catalysed by glucose-6-phosphate isomerase: EKO05_0010949.
* D-Glucose 6-phosphate <=> 1D-myo-Inositol 3-phosphate (R07324, EC 5.5.1.4). Catalysed by myo-inositol-1-phosphate synthase: EKO05_0005391.
* 1D-myo-Inositol 3-phosphate <=> myo-Inositol. 1D-myo-Inositol 3-phosphate + H2O <=> myo-Inositol + Orthophosphate (R01187, EC 3.1.3.25). Catalysed by myo-inositol-1(or 4)-monophosphatase: EKO05_0000832, EKO05_0004846.
* myo-Inositol <=> 2,4,6/3,5-Pentahydroxycyclohexanone. myo-Inositol + NAD+ <=> 2,4,6/3,5-Pentahydroxycyclohexanone + NADH + H+ (R01183, EC 1.1.1.18). Catalysed by myo-inositol 2-dehydrogenase / D-chiro-inositol 1-dehydrogenase: EKO05_0006323, EKO05_0008254.
* Starch <=> D-Glucose 1-phosphate. Starch + Orthophosphate <=> Amylose + D-Glucose 1-phosphate (R02111, EC 2.4.1.1). Catalysed by glycogen phosphorylase: EKO05_0000919; glycogen debranching enzyme: EKO05_0008216.
* Starch <=> Maltose + Dextrin. Starch <=> Dextrin + Maltose (R02112, EC 3.2.1.1). Catalysed by alpha-amylase: EKO05_0000883, EKO05_0006953.
* Maltodextrin <=> Maltose. Maltodextrin + H2O <=> Maltose (R11262, EC 3.2.1.1). Catalysed by alpha-amylase: EKO05_0000883, EKO05_0006953.
* alpha,alpha-Trehalose <=> D-Glucose. alpha,alpha-Trehalose + H2O <=> 2 D-Glucose (R00010, EC 3.2.1.28). Catalysed by alpha,alpha-trehalase: EKO05_0010471, EKO05_0011199; alpha,alpha-trehalase: EKO05_0010752.
* L-Homoserine <=> O-Succinyl-L-homoserine. Succinyl-CoA + L-Homoserine <=> CoA + O-Succinyl-L-homoserine (R01777, EC 2.3.1.46). Catalysed by homoserine O-acetyltransferase/O-succinyltransferase: EKO05_0011307.
* O-Succinyl-L-homoserine <=> Succinate + L-Cystathionine. O-Succinyl-L-homoserine + L-Cysteine <=> L-Cystathionine + Succinate (R03260, EC 2.5.1.48). Catalysed by cystathionine gamma-synthase: EKO05_0009632.
* Succinate <=> Succinyl-CoA. GTP + Succinate + CoA <=> GDP + Orthophosphate + Succinyl-CoA (R00432, EC 6.2.1.4). Catalysed by succinyl-CoA synthetase alpha subunit: EKO05_0002820, EKO05_0009121; succinyl-CoA synthetase beta subunit: EKO05_0005024.
* Succinate <=> Succinyl-CoA. ITP + Succinate + CoA <=> IDP + Orthophosphate + Succinyl-CoA (R00727, EC 6.2.1.4). Catalysed by succinyl-CoA synthetase alpha subunit: EKO05_0002820, EKO05_0009121; succinyl-CoA synthetase beta subunit: EKO05_0005024.
* Succinate <=> Fumarate. Quinone + Succinate <=> Hydroquinone + Fumarate (R02164, EC 1.3.5.1). Catalysed by succinate dehydrogenase (ubiquinone) flavoprotein subunit: EKO05_0002245, EKO05_0006509; succinate dehydrogenase (ubiquinone) iron-sulfur subunit: EKO05_0008369; succinate dehydrogenase (ubiquinone) cytochrome b560 subunit: EKO05_0010004; succinate dehydrogenase (ubiquinone) membrane anchor subunit: EKO05_0003575.
* L-Threonine <=> Glycine. L-Threonine <=> Glycine + Acetaldehyde (R00751, EC 4.1.2.48). Catalysed by threonine aldolase: EKO05_0001832, EKO05_0001853.
* L-Threonine <=> 2-Oxobutanoate. L-Threonine <=> 2-Oxobutanoate + Ammonia (R00996, EC 4.3.1.19). Catalysed by threonine dehydratase: EKO05_0003407, EKO05_0003969; L-serine/L-threonine ammonia-lyase: EKO05_0006084, EKO05_0008219.
* Fe-coproporphyrin III <=> Coproporphyrin III. Fe-coproporphyrin III + 2 H+ <=> Coproporphyrin III + Fe2+ (R11329, EC 4.99.1.9). Catalysed by protoporphyrin/coproporphyrin ferrochelatase: EKO05_0011441.
* Aminofructose 6-phosphate <=> Iminoerythrose 4-phosphate. Aminofructose 6-phosphate + D-Ribose 5-phosphate <=> Iminoerythrose 4-phosphate + Sedoheptulose 7-phosphate (R06590, EC 2.2.1.1). Catalysed by transketolase: EKO05_0005393.
* Cadaverine <=> 5-Aminopentanal. Cadaverine + H2O + Oxygen <=> 5-Aminopentanal + Ammonia + Hydrogen peroxide (R06740, EC 1.4.3.21). Catalysed by primary-amine oxidase: EKO05_0000121, EKO05_0002802, EKO05_0002829.
* AMP <=> ADP. ADP + H2O <=> AMP + Orthophosphate (R00122, EC 3.6.1.5). Catalysed by Golgi apyrase: EKO05_0009043.
* AMP <=> ADP. ATP + AMP <=> 2 ADP (R00127, EC 2.7.4.3). Catalysed by adenylate kinase: EKO05_0008653; adenylate kinase: EKO05_0003112.
* AMP <=> IMP. AMP + H2O <=> IMP + Ammonia (R00181, EC 3.5.4.6). Catalysed by AMP deaminase: EKO05_0002384.
* IMP <=> 1-(5'-Phosphoribosyl)-5-formamido-4-imidazolecarboxamide. IMP + H2O <=> 1-(5'-Phosphoribosyl)-5-formamido-4-imidazolecarboxamide (R01127, EC 3.5.4.10). Catalysed by phosphoribosylaminoimidazolecarboxamide formyltransferase / IMP cyclohydrolase: EKO05_0008619.
* IMP <=> Xanthosine 5'-phosphate. IMP + NAD+ + H2O <=> Xanthosine 5'-phosphate + NADH + H+ (R01130, EC 1.1.1.205). Catalysed by IMP dehydrogenase: EKO05_0002661.
* Xanthosine 5'-phosphate <=> Xanthosine. Xanthosine 5'-phosphate + H2O <=> Xanthosine + Orthophosphate (R02719, EC 3.1.3.5). Catalysed by 5'/3'-nucleotidase: EKO05_0002036.
* Xanthosine <=> Xanthine. Xanthosine + Orthophosphate <=> Xanthine + alpha-D-Ribose 1-phosphate (R02297, EC 2.4.2.1). Catalysed by purine-nucleoside phosphorylase: EKO05_0003084.
* AMP <=> ADP. Nucleoside triphosphate + AMP <=> NDP + ADP (R00333, EC 2.7.4.10). Catalysed by nucleoside-triphosphate--adenylate kinase: EKO05_0002428.
* L-Asparagine <=> L-Aspartate. L-Asparagine + H2O <=> L-Aspartate + Ammonia (R00485, EC 3.5.1.1). Catalysed by L-asparaginase: EKO05_0003967, EKO05_0009177.
* Sulfate <=> Adenylyl sulfate. ATP + Sulfate <=> Diphosphate + Adenylyl sulfate (R00529, EC 2.7.7.4). Catalysed by sulfate adenylyltransferase: EKO05_0004533.
* L-Asparagine <=> L-Aspartate. ATP + L-Aspartate + L-Glutamine + H2O <=> AMP + Diphosphate + L-Asparagine + L-Glutamate (R00578, EC 6.3.5.4). Catalysed by asparagine synthase (glutamine-hydrolysing): EKO05_0001994, EKO05_0007494.
* N-Acetylornithine <=> L-Ornithine. N-Acetylornithine + H2O <=> Acetate + L-Ornithine (R00669, EC 3.5.1.16). Catalysed by acetylornithine deacetylase: EKO05_0005064, EKO05_0008281.
* (S)-Lactate <=> Pyruvate. (S)-Lactate + NAD+ <=> Pyruvate + NADH + H+ (R00703, EC 1.1.1.27). Catalysed by L-lactate dehydrogenase: EKO05_0007924, EKO05_0008220.
* Ethanol <=> Acetaldehyde. Ethanol + NADP+ <=> Acetaldehyde + NADPH + H+ (R00746, EC 1.1.1.2). Catalysed by alcohol dehydrogenase (NADP+): EKO05_0001305, EKO05_0001835, EKO05_0002038, EKO05_0006670.
* Ethanol <=> Acetaldehyde. Ethanol + NAD+ <=> Acetaldehyde + NADH + H+ (R00754, EC 1.1.1.1). Catalysed by S-(hydroxymethyl)glutathione dehydrogenase / alcohol dehydrogenase: EKO05_0007777; alcohol dehydrogenase, propanol-preferring: EKO05_0006304, EKO05_0007670, EKO05_0009110, EKO05_0011425.
* 5-Phosphoribosylamine <=> 5-Phospho-alpha-D-ribose 1-diphosphate. 5-Phosphoribosylamine + Diphosphate + L-Glutamate <=> L-Glutamine + 5-Phospho-alpha-D-ribose 1-diphosphate + H2O (R01072, EC 2.4.2.14). Catalysed by amidophosphoribosyltransferase: EKO05_0006529.
* L-Leucine <=> 4-Methyl-2-oxopentanoate. L-Leucine + 2-Oxoglutarate <=> 4-Methyl-2-oxopentanoate + L-Glutamate (R01090, EC 2.6.1.42). Catalysed by branched-chain amino acid aminotransferase: EKO05_0001478, EKO05_0007348, EKO05_0008407.
* Butanoyl-CoA <=> Crotonoyl-CoA. Butanoyl-CoA + FAD <=> FADH2 + Crotonoyl-CoA (R01175, EC 1.3.3.6, 1.3.8.7). Catalysed by acyl-CoA oxidase: EKO05_0007160; acyl-CoA dehydrogenase: EKO05_0000452, EKO05_0002964; short-chain 2-methylacyl-CoA dehydrogenase: EKO05_0003616.
* alpha-D-Glucose <=> beta-D-Glucose (R01602, EC 5.1.3.3). Catalysed by aldose 1-epimerase: EKO05_0005672, EKO05_0009457.
* beta-D-Glucose <=> beta-D-Glucose 6-phosphate. ATP + beta-D-Glucose <=> ADP + beta-D-Glucose 6-phosphate (R01600, EC 2.7.1.1). Catalysed by hexokinase: EKO05_0000497, EKO05_0004858, EKO05_0006417, EKO05_0009569.
* Apo-[acyl-carrier protein] <=> Acyl-carrier protein. CoA + Apo-[acyl-carrier protein] <=> Adenosine 3',5'-bisphosphate + Acyl-carrier protein (R01625, EC 2.7.8.7). Catalysed by holo-[acyl-carrier protein] synthase: EKO05_0010944.
* alpha-D-Glucose <=> alpha-D-Glucose 6-phosphate. ATP + alpha-D-Glucose <=> ADP + alpha-D-Glucose 6-phosphate (R01786, EC 2.7.1.1). Catalysed by hexokinase: EKO05_0000497, EKO05_0004858, EKO05_0006417, EKO05_0009569.
* Homoisocitrate <=> 2-Oxoadipate. Homoisocitrate + NAD+ <=> 2-Oxoadipate + CO2 + NADH + H+ (R01934, EC 1.1.1.87). Catalysed by homoisocitrate dehydrogenase: EKO05_0003961.
* 2-Hexaprenyl-3-methyl-5-hydroxy-6-methoxy-1,4-benzoquinone <=> Ubiquinone-6. 2-Hexaprenyl-3-methyl-5-hydroxy-6-methoxy-1,4-benzoquinone + S-Adenosyl-L-methionine <=> Ubiquinone-6 + S-Adenosyl-L-homocysteine (R02175, EC 2.1.1.64). Catalysed by polyprenyldihydroxybenzoate methyltransferase / 3-demethylubiquinol 3-O-methyltransferase: EKO05_0006092.
* N-Acetylornithine <=> N-Acetyl-L-glutamate 5-semialdehyde. N-Acetylornithine + 2-Oxoglutarate <=> N-Acetyl-L-glutamate 5-semialdehyde + L-Glutamate (R02283, EC 2.6.1.11). Catalysed by acetylornithine aminotransferase: EKO05_0006538.
* Bilirubin <=> Biliverdin. 2 Bilirubin + Oxygen <=> 2 Biliverdin + 2 H2O (R02394, EC 1.3.3.5). Catalysed by bilirubin oxidase: EKO05_0002344.
* Prunasin <=> Mandelonitrile. Prunasin + H2O <=> Mandelonitrile + D-Glucose (R02558, EC 3.2.1.21). Catalysed by beta-glucosidase: EKO05_0003631, EKO05_0003883; beta-glucosidase: EKO05_0002169, EKO05_0002231, EKO05_0002588, EKO05_0003457, EKO05_0004214, EKO05_0005367, EKO05_0006286, EKO05_0006346, EKO05_0006710, EKO05_0008211, EKO05_0010983.
* Prunasin <=> Amygdalin. Prunasin + D-Glucose <=> Amygdalin + H2O (R02985, EC 3.2.1.21). Catalysed by beta-glucosidase: EKO05_0003631, EKO05_0003883; beta-glucosidase: EKO05_0002169, EKO05_0002231, EKO05_0002588, EKO05_0003457, EKO05_0004214, EKO05_0005367, EKO05_0006286, EKO05_0006346, EKO05_0006710, EKO05_0008211, EKO05_0010983.
* (S)-3-Hydroxybutanoyl-CoA <=> Crotonoyl-CoA. (S)-3-Hydroxybutanoyl-CoA <=> Crotonoyl-CoA + H2O (R03026, EC 4.2.1.17). Catalysed by enoyl-CoA hydratase: EKO05_0004800, EKO05_0008163.
* (S)-2-Methylbutanoyl-CoA <=> 2-Methylbut-2-enoyl-CoA. (S)-2-Methylbutanoyl-CoA + Acceptor <=> 2-Methylbut-2-enoyl-CoA + Reduced acceptor (R03172, EC 1.3.8.5, 1.3.8.7). Catalysed by acyl-CoA dehydrogenase: EKO05_0000452, EKO05_0002964; short-chain 2-methylacyl-CoA dehydrogenase: EKO05_0003616.
* Links (S)-2-Methylbutanoyl-CoA and CoA. (S)-2-Methylbutanoyl-CoA + Enzyme N6-(dihydrolipoyl)lysine <=> CoA + [Dihydrolipoyllysine-residue (2-methylpropanoyl)transferase] S-(2-methylbutanoyl)dihydrolipoyllysine (R03174, EC 2.3.1.168). Catalysed by 2-oxoisovalerate dehydrogenase E2 component (dihydrolipoyl transacylase): EKO05_0001688.
* Lathosterol <=> 5alpha-Cholest-8-en-3beta-ol (R03353, EC 5.3.3.5). Catalysed by cholestenol Delta-isomerase: EKO05_0006764.
* 5-Phosphoribosylamine <=> 5'-Phosphoribosylglycinamide. ATP + 5-Phosphoribosylamine + Glycine <=> ADP + Orthophosphate + 5'-Phosphoribosylglycinamide (R04144, EC 6.3.4.13). Catalysed by phosphoribosylamine--glycine ligase / phosphoribosylformylglycinamidine cyclo-ligase: EKO05_0003148.
* 5'-Phosphoribosylglycinamide <=> 5'-Phosphoribosyl-N-formylglycinamide. 10-Formyltetrahydrofolate + 5'-Phosphoribosylglycinamide <=> Tetrahydrofolate + 5'-Phosphoribosyl-N-formylglycinamide (R04325, EC 2.1.2.2). Catalysed by phosphoribosylglycinamide formyltransferase: EKO05_0011266.
* 5'-Phosphoribosyl-N-formylglycinamide <=> 2-(Formamido)-N1-(5'-phosphoribosyl)acetamidine. ATP + 5'-Phosphoribosyl-N-formylglycinamide + L-Glutamine + H2O <=> ADP + Orthophosphate + 2-(Formamido)-N1-(5'-phosphoribosyl)acetamidine + L-Glutamate (R04463, EC 6.3.5.3). Catalysed by phosphoribosylformylglycinamidine synthase: EKO05_0010086.
* 2-(Formamido)-N1-(5'-phosphoribosyl)acetamidine <=> Aminoimidazole ribotide. ATP + 2-(Formamido)-N1-(5'-phosphoribosyl)acetamidine <=> ADP + Orthophosphate + Aminoimidazole ribotide (R04208, EC 6.3.3.1). Catalysed by phosphoribosylamine--glycine ligase / phosphoribosylformylglycinamidine cyclo-ligase: EKO05_0003148.
* 1-(5-Phospho-D-ribosyl)-5-amino-4-imidazolecarboxylate <=> Aminoimidazole ribotide. 1-(5-Phospho-D-ribosyl)-5-amino-4-imidazolecarboxylate <=> Aminoimidazole ribotide + CO2 (R04209, EC 4.1.1.21). Catalysed by phosphoribosylaminoimidazole carboxylase: EKO05_0000234.
* 1-(5-Phospho-D-ribosyl)-5-amino-4-imidazolecarboxylate <=> 1-(5'-Phosphoribosyl)-5-amino-4-(N-succinocarboxamide)-imidazole. ATP + 1-(5-Phospho-D-ribosyl)-5-amino-4-imidazolecarboxylate + L-Aspartate <=> ADP + Orthophosphate + 1-(5'-Phosphoribosyl)-5-amino-4-(N-succinocarboxamide)-imidazole (R04591, EC 6.3.2.6). Catalysed by phosphoribosylaminoimidazole-succinocarboxamide synthase: EKO05_0004449.
* 1-(5'-Phosphoribosyl)-5-amino-4-(N-succinocarboxamide)-imidazole <=> 1-(5'-Phosphoribosyl)-5-amino-4-imidazolecarboxamide. 1-(5'-Phosphoribosyl)-5-amino-4-(N-succinocarboxamide)-imidazole <=> Fumarate + 1-(5'-Phosphoribosyl)-5-amino-4-imidazolecarboxamide (R04559, EC 4.3.2.2). Catalysed by adenylosuccinate lyase: EKO05_0005619.
* 1-(5'-Phosphoribosyl)-5-amino-4-imidazolecarboxamide <=> 1-(5'-Phosphoribosyl)-5-formamido-4-imidazolecarboxamide. 10-Formyltetrahydrofolate + 1-(5'-Phosphoribosyl)-5-amino-4-imidazolecarboxamide <=> Tetrahydrofolate + 1-(5'-Phosphoribosyl)-5-formamido-4-imidazolecarboxamide (R04560, EC 2.1.2.3). Catalysed by phosphoribosylaminoimidazolecarboxamide formyltransferase / IMP cyclohydrolase: EKO05_0008619.
* (2S,3S)-3-Hydroxy-2-methylbutanoyl-CoA <=> 2-Methylbut-2-enoyl-CoA. (2S,3S)-3-Hydroxy-2-methylbutanoyl-CoA <=> 2-Methylbut-2-enoyl-CoA + H2O (R04204, EC 4.2.1.17). Catalysed by enoyl-CoA hydratase: EKO05_0004800, EKO05_0008163.
* Homoisocitrate <=> (Z)-But-1-ene-1,2,4-tricarboxylate. Homoisocitrate <=> (Z)-But-1-ene-1,2,4-tricarboxylate + H2O (R04371, EC 4.2.1.36). Catalysed by homoaconitate hydratase: EKO05_0008657.
* Lathosterol <=> 7-Dehydrocholesterol. Lathosterol + 2 Ferrocytochrome b5 + Oxygen + 2 H+ <=> 7-Dehydrocholesterol + 2 Ferricytochrome b5 + 2 H2O (R07215, EC 1.14.19.20). Catalysed by Delta7-sterol 5-desaturase: EKO05_0003036, EKO05_0003671.
* 1,7-Dimethylxanthine <=> 1,7-Dimethyluric acid. 1,7-Dimethylxanthine + Oxygen + H2O <=> 1,7-Dimethyluric acid + Hydrogen peroxide (R07977, EC 1.17.3.2). Catalysed by xanthine dehydrogenase/oxidase: EKO05_0001885, EKO05_0006242.
* Versicolorone <=> Versiconol acetate. Versicolorone + NADPH + H+ + Oxygen <=> Versiconol acetate + NADP+ + H2O (R10478). Catalysed by hydroxyversicolorone monooxygenase: EKO05_0010778.
* Very-long-chain (3R)-3-hydroxyacyl-CoA <=> Very-long-chain 3-oxoacyl-CoA. Very-long-chain (3R)-3-hydroxyacyl-CoA + NADP+ <=> Very-long-chain 3-oxoacyl-CoA + NADPH + H+ (R10826, EC 1.1.1.330). Catalysed by 17beta-estradiol 17-dehydrogenase / very-long-chain 3-oxoacyl-CoA reductase: EKO05_0011148.
* Very-long-chain (3R)-3-hydroxyacyl-CoA <=> Very-long-chain trans-2,3-dehydroacyl-CoA. Very-long-chain (3R)-3-hydroxyacyl-CoA <=> Very-long-chain trans-2,3-dehydroacyl-CoA + H2O (R10827, EC 4.2.1.134). Catalysed by very-long-chain (3R)-3-hydroxyacyl-CoA dehydratase: EKO05_0005536, EKO05_0011539.
* Very-long-chain trans-2,3-dehydroacyl-CoA <=> Very-long-chain acyl-CoA. Very-long-chain acyl-CoA + NADP+ <=> Very-long-chain trans-2,3-dehydroacyl-CoA + NADPH + H+ (R10828, EC 1.3.1.93). Catalysed by very-long-chain enoyl-CoA reductase: EKO05_0006507.
* UDP-glucose <=> D-Glucose 1-phosphate. UTP + D-Glucose 1-phosphate <=> Diphosphate + UDP-glucose (R00289, EC 2.7.7.9). Catalysed by UTP--glucose-1-phosphate uridylyltransferase: EKO05_0002544.
* UDP-glucose <=> Amylose. UDP-glucose + Amylose <=> UDP + Amylose (R00292, EC 2.4.1.11). Catalysed by glycogen synthase: EKO05_0010041; glycogenin: EKO05_0003440.
* D-Fructose <=> D-Fructose 6-phosphate. ATP + D-Fructose <=> ADP + D-Fructose 6-phosphate (R00760, EC 2.7.1.1). Catalysed by hexokinase: EKO05_0000497, EKO05_0004858, EKO05_0006417, EKO05_0009569.
* Sucrose <=> D-Fructose. Sucrose + H2O <=> D-Fructose + D-Glucose (R00801, EC 3.2.1.20, 3.2.1.26). Catalysed by alpha-glucosidase: EKO05_0003672, EKO05_0005537, EKO05_0006086, EKO05_0007820, EKO05_0008950; beta-fructofuranosidase: EKO05_0003179, EKO05_0009454, EKO05_0010124.
* UDP-glucose <=> alpha,alpha'-Trehalose 6-phosphate. UDP-glucose + alpha-D-Glucose 6-phosphate <=> UDP + alpha,alpha'-Trehalose 6-phosphate (R02737, EC 2.4.1.15). Catalysed by trehalose 6-phosphate synthase: EKO05_0000399; trehalose 6-phosphate synthase/phosphatase: EKO05_0000136.
* alpha,alpha'-Trehalose 6-phosphate <=> alpha,alpha-Trehalose. alpha,alpha'-Trehalose 6-phosphate + H2O <=> alpha,alpha-Trehalose + Orthophosphate (R02778, EC 3.1.3.12). Catalysed by trehalose 6-phosphate synthase/phosphatase: EKO05_0000136.
* (S)-3-Methyl-2-oxopentanoic acid + Enzyme N6-(lipoyl)lysine <=> [Dihydrolipoyllysine-residue (2-methylpropanoyl)transferase] S-(2-methylbutanoyl)dihydrolipoyllysine + CO2 (R04225, EC 1.2.4.4). Catalysed by 2-oxoisovalerate dehydrogenase E1 component subunit alpha: EKO05_0005597; 2-oxoisovalerate dehydrogenase E1 component subunit beta: EKO05_0010604.
* Prephytoene diphosphate <=> all-trans-Phytoene + Diphosphate (R07270, EC 2.5.1.32). Catalysed by 15-cis-phytoene synthase / lycopene beta-cyclase: EKO05_0004488.
* Episterol + 2 Ferrocytochrome b5 + Oxygen + 2 H+ <=> 5,7,24(28)-Ergostatrienol + 2 Ferricytochrome b5 + 2 H2O (R07505). Catalysed by Delta7-sterol 5-desaturase: EKO05_0003036, EKO05_0003671.
* Enzyme N6-(dihydrolipoyl)lysine + NAD+ <=> Enzyme N6-(lipoyl)lysine + NADH + H+ (R07618, EC 1.8.1.4). Catalysed by dihydrolipoyl dehydrogenase: EKO05_0000214.

## Other genes on the map
* EKO05_0003305: Pyruvate decarboxylase [K01568; EC 4.1.1.1]
* EKO05_0006739: Pyruvate decarboxylase [K01568; EC 4.1.1.1]
* EKO05_0009800: Pyruvate decarboxylase [K01568; EC 4.1.1.1]
* EKO05_0011252: uncharacterized protein [K19200]
* EKO05_0000929: uncharacterized protein [K20247; EC 4.4.1.36]
* EKO05_0008050: Trehalose-6-P synthase/phosphatase complex subunit [K22337]

## Modules complete in this genome
* Valine/isoleucine biosynthesis, pyruvate => valine / 2-oxobutanoate => isoleucine (M00019)
* Shikimate pathway, phosphoenolpyruvate + erythrose-4P => chorismate (M00022)
* Tryptophan biosynthesis, chorismate => tryptophan (M00023)
* Phenylalanine biosynthesis, chorismate => phenylpyruvate => phenylalanine (M00024)
* C10-C20 isoprenoid biosynthesis, non-plant eukaryotes (M00367)
* Histidine biosynthesis, PRPP => histidine (M00026)
* Glyoxylate cycle (M00012)
* Threonine biosynthesis, aspartate => homoserine => threonine (M00018)
* C5 isoprenoid biosynthesis, mevalonate pathway (M00095)
* Lycopene biosynthesis, geranylgeranyl-PP => lycopene (M00097)
* Leucine biosynthesis, 2-oxoisovalerate => 2-oxoisocaproate (M00432)
* Heme biosynthesis, animals and fungi, glycine => heme (M00868)
* Ergothioneine biosynthesis, fungi, histidine => ergothioneine (M01061)
* Ferricrocin biosynthesis, ornithine => ferricrocin (M01070)
* Neurosporaxanthin biosynthesis, fungi, lycopene => neurosporaxanthin (M01042)

## Related pathways
* Glycolysis / Gluconeogenesis; Citrate cycle (TCA cycle); Pentose phosphate pathway; Ascorbate and aldarate metabolism; Steroid biosynthesis; Ubiquinone and other terpenoid-quinone biosynthesis; Arginine biosynthesis; Purine metabolism; Caffeine metabolism; Alanine, aspartate and glutamate metabolism; Aflatoxin biosynthesis; Glycine, serine and threonine metabolism; Monobactam biosynthesis; Cysteine and methionine metabolism; Valine, leucine and isoleucine degradation; Valine, leucine and isoleucine biosynthesis; Lysine biosynthesis; Penicillin and cephalosporin biosynthesis; Carbapenem biosynthesis; Histidine metabolism; Tryptophan metabolism; Phenylalanine, tyrosine and tryptophan biosynthesis; Phosphonate and phosphinate metabolism; Cyanoamino acid metabolism; Starch and sucrose metabolism; Glycerolipid metabolism; Glycerophospholipid metabolism; alpha-Linolenic acid metabolism; Glyoxylate and dicarboxylate metabolism; Butanoate metabolism; Riboflavin metabolism; Pantothenate and CoA biosynthesis; Porphyrin metabolism; Terpenoid backbone biosynthesis; Carotenoid biosynthesis; Sesquiterpenoid and triterpenoid biosynthesis; Biosynthesis of various plant secondary metabolites
